One subsystem of caujManual5a (davinsaviro/21soilGEMs), a genome-scale metabolic model of an organism or community that the file does not name: 24 reactions and 13 genes.

- CO2 + (S)-2-Acetolactate <=> 2 Pyruvate in the cytoplasm. pyruvate:pyruvate acetaldehydetransferase (decarboxylating); (EC 2.2.1.6), encoded by Cau_ji_chr_1469 or Cau_ji_chr_1468. Included by getKEGGModelForOrganism (using HMMs)
- Pyruvate + L-Valine <=> L-Alanine + 3-Methyl-2-oxobutanoic acid in the cytoplasm. L-Valine:pyruvate aminotransferase (EC 2.6.1.66), encoded by Cau_ji_chr_3032. Included by getKEGGModelForOrganism (using HMMs)
- CoA + alpha-Isopropylmalate <=> H2O + Acetyl-CoA + 3-Methyl-2-oxobutanoic acid in the cytoplasm. acetyl-CoA:3-methyl-2-oxobutanoate C-acetyltransferase (thioester-hydrolysing, carboxymethyl-forming); (EC 2.3.3.13), encoded by Cau_ji_chr_3027. Included by getKEGGModelForOrganism (using HMMs)
- H2O + Pyruvate + Acetyl-CoA <=> CoA + (R)-2-Methylmalate in the cytoplasm. rxn05109 (EC 2.3.1.182), encoded by Cau_ji_chr_3027. Included by getKEGGModelForOrganism (using HMMs)
- (R)-2-Methylmalate <=> H2O + 2-Methylmaleate in the cytoplasm. (R)-2-Methylmalate hydro-lyase (2-methylmaleate-forming) (EC 4.2.1.35), encoded by Cau_ji_chr_4384 or Cau_ji_chr_4386. Included by getKEGGModelForOrganism (using HMMs)
- H2O + 2-Methylmaleate <=> D-erythro-3-Methylmalate in the cytoplasm. 2-methylmaleate hydratase; (EC 4.2.1.35), encoded by Cau_ji_chr_4384 or Cau_ji_chr_4386. Included by getKEGGModelForOrganism (using HMMs)
- NADH + CO2 + H+ + 2-Oxobutanoate <=> NAD+ + D-erythro-3-Methylmalate in the cytoplasm. (2R,3S)-3-methylmalate:NAD+ oxidoreductase (EC 1.1.1.85), encoded by Cau_ji_chr_4388. Included by getKEGGModelForOrganism (using HMMs)
- 2-Oxoglutarate + L-Valine <=> L-Glutamate + 3-Methyl-2-oxobutanoic acid in the cytoplasm. L-Valine:2-oxoglutarate aminotransferase (EC 2.6.1.6, 2.6.1.42), encoded by Cau_ji_chr_0477. Included by getKEGGModelForOrganism (using HMMs)
- 2-Oxoglutarate + L-Leucine <=> L-Glutamate + 4-Methyl-2-oxopentanoate in the cytoplasm. L-Leucine:2-oxoglutarate aminotransferase (EC 2.6.1.6, 2.6.1.42, 2.6.1.67), encoded by Cau_ji_chr_0477. Included by getKEGGModelForOrganism (using HMMs)
- 2-Oxoglutarate + L-Isoleucine <=> L-Glutamate + (S)-3-Methyl-2-oxopentanoic acid in the cytoplasm. L-Isoleucine:2-oxoglutarate aminotransferase (EC 2.6.1.42), encoded by Cau_ji_chr_0477. Included by getKEGGModelForOrganism (using HMMs)
- H2O + NAD+ + L-Isoleucine <=> NADH + Ammonia + H+ + (S)-3-Methyl-2-oxopentanoic acid in the cytoplasm. L-Isoleucine:NAD+ oxidoreductase(deaminating) (EC 1.4.1.9), encoded by Cau_ji_chr_1492. Included by getKEGGModelForOrganism (using HMMs)
- (R)-2,3-Dihydroxy-3-methylpentanoate <=> H2O + (S)-3-Methyl-2-oxopentanoic acid in the cytoplasm. (R)-2,3-Dihydroxy-3-methylpentanoate hydro-lyase (EC 4.2.1.9), encoded by Cau_ji_chr_1747. Included by getKEGGModelForOrganism (using HMMs)
- H2O + NAD+ + L-Leucine <=> NADH + Ammonia + H+ + 4-Methyl-2-oxopentanoate in the cytoplasm. L-leucine:NAD+ oxidoreductase (deaminating) (EC 1.4.1.9), encoded by Cau_ji_chr_1492. Included by getKEGGModelForOrganism (using HMMs)
- H2O + NAD+ + L-Valine <=> NADH + Ammonia + H+ + 3-Methyl-2-oxobutanoic acid in the cytoplasm. L-valine:NAD+ oxidoreductase(deaminating) (EC 1.4.1.9, 1.4.1.23), encoded by Cau_ji_chr_1492. Included by getKEGGModelForOrganism (using HMMs)
- (R)-2,3-Dihydroxy-3-methylbutanoate <=> H2O + 3-Methyl-2-oxobutanoic acid in the cytoplasm. (R)-2,3-Dihydroxy-3-methylbutanoate hydro-lyase (EC 4.2.1.9), encoded by Cau_ji_chr_1747. Included by getKEGGModelForOrganism (using HMMs)
- Pyruvate + 2-Oxobutanoate <=> CO2 + (S)-2-Aceto-2-hydroxybutanoate in the cytoplasm. pyruvate:2-oxobutanoate acetaldehydetransferase (decarboxylating) (EC 2.2.1.6), encoded by Cau_ji_chr_1469 or Cau_ji_chr_1468. Included by getKEGGModelForOrganism (using HMMs)
- (S)-2-Aceto-2-hydroxybutanoate <=> (R)-3-Hydroxy-3-methyl-2-oxopentanoate in the cytoplasm. (S)-2-Aceto-2-hydroxybutanoate:NADP+ oxidoreductase (isomerizing) (EC 1.1.1.86, 5.4.99.3), encoded by Cau_ji_chr_1443. Included by getKEGGModelForOrganism (using HMMs)
- NADP+ + (R)-2,3-Dihydroxy-3-methylpentanoate <=> NADPH + H+ + (R)-3-Hydroxy-3-methyl-2-oxopentanoate in the cytoplasm. (R)-2,3-Dihydroxy-3-methylpentanoate:NADP+ oxidoreductase (isomerizing) (EC 1.1.1.86), encoded by Cau_ji_chr_1443. Included by getKEGGModelForOrganism (using HMMs)
- L-Threonine <=> Ammonia + 2-Oxobutanoate in the cytoplasm. L-threonine ammonia-lyase (2-oxobutanoate-forming) (EC 4.3.1.19), encoded by Cau_ji_chr_4494 or Cau_ji_chr_3861. Included by getKEGGModelForOrganism (using HMMs)
- alpha-Isopropylmalate <=> H2O + 2-Isopropylmaleate in the cytoplasm. 2-Isopropylmalate hydro-lyase (EC 4.2.1.33), encoded by Cau_ji_chr_4384 or Cau_ji_chr_4386. Included by getKEGGModelForOrganism (using HMMs)
- (2R,3S)-3-Isopropylmalate <=> H2O + 2-Isopropylmaleate in the cytoplasm. 3-Isopropylmalate hydro-lyase (EC 4.2.1.33), encoded by Cau_ji_chr_4384 or Cau_ji_chr_4386. Included by getKEGGModelForOrganism (using HMMs)
- NAD+ + (2R,3S)-3-Isopropylmalate <=> NADH + H+ + (2S)-2-Isopropyl-3-oxosuccinate in the cytoplasm. (2R,3S)-3-isopropylmalate:NAD+ oxidoreductase (EC 1.1.1.85), encoded by Cau_ji_chr_4388. Included by getKEGGModelForOrganism (using HMMs)
- NADP+ + (R)-2,3-Dihydroxy-3-methylbutanoate <=> NADPH + H+ + 3-Hydroxy-3-methyl-2-oxobutanoic acid in the cytoplasm. (R)-2,3-Dihydroxy-3-methylbutanoate:NADP+ oxidoreductase (isomerizing) (EC 1.1.1.86), encoded by Cau_ji_chr_1443. Included by getKEGGModelForOrganism (using HMMs)
- (S)-2-Acetolactate <=> 3-Hydroxy-3-methyl-2-oxobutanoic acid in the cytoplasm. (S)-2-Acetolactate methylmutase (EC 1.1.1.86, 5.4.99.3), encoded by Cau_ji_chr_1443. Included by getKEGGModelForOrganism (using HMMs)

Subsystem: Valine, leucine and isoleucine biosynthesis